beta-Alanine metabolism in Ruminococcus sp. CAG:488 (metagenomic species pangenome msp_0498)
Subsystem of Gut microbiome atlas model msp_0498, a genome-scale metabolic model of Ruminococcus sp. CAG:488 (metagenomic species pangenome msp_0498). It holds 3 reactions.
The model file names no subsystems; reactions are grouped by the subsystem or pathway that their identifiers have in BiGG, VMH, KEGG or MetaCyc, so a group may be only a fragment of its pathway.

1. 3-Oxopropanoate:NAD+ oxidoreductase (decarboxylating, (rxn00501), EC 1.2.1.18, 1.2.1.27
   NAD + CoA + 3-Oxopropanoate -> NADH + CO2 + Acetyl-CoA  (cytosol)

2. 3-Oxopropanoate:NADP+ oxidoreductase (decarboxylating, (rxn00502), EC 1.2.1.18
   NADP + CoA + 3-Oxopropanoate -> NADPH + CO2 + Acetyl-CoA  (cytosol)

3. (R)-Pantoate:beta-alanine ligase (AMP-forming) (rxn01791), EC 6.3.2.1
   ATP + beta-Alanine + Pantoate -> PPi + AMP + PAN  (cytosol)